Naphthalene degradation - Ralstonia solanacearum UY031
KEGG pathway rsy00626
Organism: Ralstonia solanacearum UY031 (Prokaryotes > Bacteria > Betaproteobacteria > Ralstonia)
Genes are placed on KEGG's reference pathway by orthology. The organism may not use every step.
Only part of this genome's gene assignments is listed here.
Class: Metabolism > Xenobiotics biodegradation and metabolism

[Salicylate degradation, salicylate => gentisate (module M00638, complete in this genome)]
1) Salicylate => 2,5-Dihydroxybenzoate. Salicylate + NADH + Oxygen + H+ <=> 2,5-Dihydroxybenzoate + NAD+ + H2O (R07709, EC 1.14.13.172). Catalysed by naphthalene 1,2-dioxygenase ferredoxin component: RSUY_15100; naphthalene 1,2-dioxygenase ferredoxin reductase component: RSUY_15130. Alternatively: Salicylate + NADPH + Oxygen + H+ <=> 2,5-Dihydroxybenzoate + NADP+ + H2O (R07710, EC 1.14.13.172). Catalysed by naphthalene 1,2-dioxygenase ferredoxin component: RSUY_15100; naphthalene 1,2-dioxygenase ferredoxin reductase component: RSUY_15130.

[Further reactions]
  Naphthalene => cis-1,2-Dihydronaphthalene-1,2-diol. Naphthalene + Oxygen + NADH + H+ <=> cis-1,2-Dihydronaphthalene-1,2-diol + NAD+ (R02968, EC 1.14.12.12). Catalysed by naphthalene 1,2-dioxygenase ferredoxin component: RSUY_15100; naphthalene 1,2-dioxygenase ferredoxin reductase component: RSUY_15130.
  1-Methylnaphthalene => cis-1,2-Dihydroxy-1,2-dihydro-8-methylnaphthalene. 1-Methylnaphthalene + Oxygen + NADH + H+ <=> cis-1,2-Dihydroxy-1,2-dihydro-8-methylnaphthalene + NAD+ (R06909, EC 1.14.12.12). Catalysed by naphthalene 1,2-dioxygenase ferredoxin component: RSUY_15100; naphthalene 1,2-dioxygenase ferredoxin reductase component: RSUY_15130.
  1-Hydroxymethylnaphthalene => 1-Naphthaldehyde. 1-Hydroxymethylnaphthalene + NAD+ <=> 1-Naphthaldehyde + NADH + H+ (R06917, EC 1.1.1.1). Catalysed by S-(hydroxymethyl)glutathione dehydrogenase / alcohol dehydrogenase: flhA (RSUY_26470); alcohol dehydrogenase, propanol-preferring: RSUY_03270, adhA_2 (RSUY_22150).
  (2-Naphthyl)methanol => 2-Naphthaldehyde. (2-Naphthyl)methanol + NAD+ <=> 2-Naphthaldehyde + NADH + H+ (R06927, EC 1.1.1.1). Catalysed by S-(hydroxymethyl)glutathione dehydrogenase / alcohol dehydrogenase: flhA; alcohol dehydrogenase, propanol-preferring: RSUY_03270, adhA_2.
  (2-Naphthyl)methanol => cis-1,2-Dihydroxy-1,2-dihydro-7-hydroxymethylnaphthalene. (2-Naphthyl)methanol + Oxygen + NADH + H+ <=> cis-1,2-Dihydroxy-1,2-dihydro-7-hydroxymethylnaphthalene + NAD+ (R06930, EC 1.14.12.12). Catalysed by naphthalene 1,2-dioxygenase ferredoxin component: RSUY_15100; naphthalene 1,2-dioxygenase ferredoxin reductase component: RSUY_15130.
  2-Methylnaphthalene => cis-1,2-Dihydroxy-1,2-dihydro-7-methylnaphthalene. 2-Methylnaphthalene + Oxygen + NADH + H+ <=> cis-1,2-Dihydroxy-1,2-dihydro-7-methylnaphthalene + NAD+ (R06937, EC 1.14.12.12). Catalysed by naphthalene 1,2-dioxygenase ferredoxin component: RSUY_15100; naphthalene 1,2-dioxygenase ferredoxin reductase component: RSUY_15130.

[Modules complete in this genome]
  Salicylate degradation, salicylate => gentisate (M00638)
